Cardiolipin Biosynthesis CL(18:1(9Z)/18:2(9Z,11Z)/18:2(9Z,11Z)/20:4(5Z,8Z,11Z,14Z)) (PW297819)

Organism: Mus musculus
Category: Metabolic
Propagated by homology from PW216446

Summary
Cardiolipin (CL) is an important component of the inner mitochondrial membrane where it constitutes about 20% of the total lipid composition. It is essential for the optimal function of numerous enzymes that are involved in mitochondrial energy metabolism (Wikipedia). Cardiolipin biosynthesis occurs mainly in the mitochondria, but there also exists an alternative synthesis route for CDP-diacylglycerol that takes place in the endoplasmic reticulum. This second route may supplement this pathway. All membrane-localized enzymes are coloured dark green in the image. First, dihydroxyacetone phosphate (or glycerone phosphate) from glycolysis is used by the cytosolic enzyme glycerol-3-phosphate dehydrogenase [NAD(+)] to synthesize sn-glycerol 3-phosphate. Second, the mitochondrial outer membrane enzyme glycerol-3-phosphate acyltransferase esterifies an acyl-group to the sn-1 position of sn-glycerol 3-phosphate to form 1-acyl-sn-glycerol 3-phosphate (lysophosphatidic acid or LPA). Third, the enzyme 1-acyl-sn-glycerol-3-phosphate acyltransferase converts LPA into phosphatidic acid (PA or 1,2-diacyl-sn-glycerol 3-phosphate) by esterifying an acyl-group to the sn-2 position of the glycerol backbone. PA is then transferred to the inner mitochondrial membrane to continue cardiolipin synthesis. Fourth, magnesium-dependent phosphatidate cytidylyltransferase catalyzes the conversion of PA into CDP-diacylglycerol. Fifth, CDP-diacylglycerol--glycerol-3-phosphate 3-phosphatidyltransferase synthesizes phosphatidylglycerophosphate (PGP). Sixth, phosphatidylglycerophosphatase and protein-tyrosine phosphatase dephosphorylates PGP to form phosphatidylglycerol (PG). Last, cardiolipin synthase catalyzes the synthesis of cardiolipin by transferring a phosphatidyl group from a second CDP-diacylglycerol to PG. It requires a divalent metal cation cofactor.

Proteins
Glycerol-3-phosphate dehydrogenase [NAD(+)], cytoplasmic (Gpd1, P13707); Glycerol-3-phosphate dehydrogenase [NAD(+)], cytoplasmic (Gpd1, Q5DTS5); 1-Acyl-sn-glycerol-3-phosphate acyltransferase epsilon (Agpat5, Q9D1E8); 1-acyl-sn-glycerol-3-phosphate acyltransferase epsilon (Agpat5, Q8CGN6); Phosphatidate cytidylyltransferase 2 (Cds2, Q99L43); Phosphatidate cytidylyltransferase 2 (Cds2, Q6NSU1); CDP-diacylglycerol--glycerol-3-phosphate 3-phosphatidyltransferase, mitochondrial (Pgs1, Q8BHF7); CDP-diacylglycerol--glycerol-3-phosphate 3-phosphatidyltransferase, mitochondrial (Pgs1, Q8R4R7); Phosphatidylglycerophosphatase and protein-tyrosine phosphatase 1 (Ptpmt1, Q66GT5); Phosphatidylglycerophosphatase and protein-tyrosine phosphatase 1 (Ptpmt1, Q9D622); Glycerol-3-phosphate acyltransferase; Cardiolipin synthase

Genes in the diagram
Gpam, Crls1

Metabolites
(9Z,11Z)-Octadecadienoyl-CoA; Coenzyme A; Cytidine monophosphate; Cytidine triphosphate; Dihydroxyacetone phosphate; Glycerol 3-phosphate; Hydrogen Ion; LysoPA(18:1(9Z)/0:0); NAD; NADH; Oleoyl-CoA; PG(16:0/16:0); Phosphate; Pyrophosphate; Water

Reactions among these elements
1. Dihydroxyacetone phosphate + NADH => Glycerol 3-phosphate + NAD; catalyst: Glycerol-3-phosphate dehydrogenase [NAD(+)], cytoplasmic (Gpd1)
2. Oleoyl-CoA + Glycerol 3-phosphate => Coenzyme A + LysoPA(18:1(9Z)/0:0); catalyst: Glycerol-3-phosphate acyltransferase (Gpam), glycerol-3-phosphate acyltransferase